Pathway: Biosynthesis of nucleotide sugars - Nonomuraea phyllanthi
KEGG pathway now01250
Organism: Nonomuraea phyllanthi (Prokaryotes > Bacteria > Actinomycetota > Nonomuraea)
Projected from a reference pathway through KEGG orthologs, so not all of it need apply to this organism.
Class: Pathway map

[UDP-MurNAc biosynthesis, Fru-6P => UDP-MurNAc (module M00995, complete in this genome)]
1. D-Fructose 6-phosphate => D-Glucosamine 6-phosphate. L-Glutamine + D-Fructose 6-phosphate <=> L-Glutamate + D-Glucosamine 6-phosphate (R00768, EC 2.6.1.16). Catalysed by glutamine---fructose-6-phosphate transaminase (isomerizing): GBF35_06800, GBF35_09405, GBF35_27820, glmS (GBF35_35035).
2. D-Glucosamine 6-phosphate => alpha-D-Glucosamine 1-phosphate. alpha-D-Glucosamine 1-phosphate <=> D-Glucosamine 6-phosphate (R02060, EC 5.4.2.10). Catalysed by phosphoglucosamine mutase: GBF35_04920.
3. alpha-D-Glucosamine 1-phosphate => N-Acetyl-alpha-D-glucosamine 1-phosphate. Acetyl-CoA + alpha-D-Glucosamine 1-phosphate <=> CoA + N-Acetyl-alpha-D-glucosamine 1-phosphate (R05332, EC 2.3.1.157). Catalysed by bifunctional UDP-N-acetylglucosamine pyrophosphorylase / glucosamine-1-phosphate N-acetyltransferase: glmU (GBF35_45250).
4. N-Acetyl-alpha-D-glucosamine 1-phosphate => UDP-N-acetyl-alpha-D-glucosamine. UTP + N-Acetyl-alpha-D-glucosamine 1-phosphate <=> Diphosphate + UDP-N-acetyl-alpha-D-glucosamine (R00416, EC 2.7.7.23). Catalysed by bifunctional UDP-N-acetylglucosamine pyrophosphorylase / glucosamine-1-phosphate N-acetyltransferase: glmU; UDP-N-acetylglucosamine pyrophosphorylase: GBF35_32485.
5. UDP-N-acetyl-alpha-D-glucosamine => UDP-N-acetyl-3-(1-carboxyvinyl)-D-glucosamine. Phosphoenolpyruvate + UDP-N-acetyl-alpha-D-glucosamine <=> UDP-N-acetyl-3-(1-carboxyvinyl)-D-glucosamine + Orthophosphate (R00660, EC 2.5.1.7). Catalysed by UDP-N-acetylglucosamine 1-carboxyvinyltransferase: murA (GBF35_01480), murA (GBF35_18465), GBF35_26305.
6. UDP-N-acetyl-3-(1-carboxyvinyl)-D-glucosamine => UDP-N-acetylmuramate. UDP-N-acetylmuramate + NAD+ <=> UDP-N-acetyl-3-(1-carboxyvinyl)-D-glucosamine + NADH + H+ (R03191, EC 1.3.1.98). Catalysed by UDP-N-acetylmuramate dehydrogenase: GBF35_03405. Alternatively: UDP-N-acetylmuramate + NADP+ <=> UDP-N-acetyl-3-(1-carboxyvinyl)-D-glucosamine + NADPH + H+ (R03192, EC 1.3.1.98). Catalysed by UDP-N-acetylmuramate dehydrogenase: GBF35_03405.

[dTDP-L-Rha biosynthesis, Glc-1P => dTDP-L-Rha (module M00793, complete in this genome)]
1. D-Glucose 1-phosphate => dTDP-glucose. dTTP + D-Glucose 1-phosphate <=> Diphosphate + dTDP-glucose (R02328, EC 2.7.7.24). Catalysed by glucose-1-phosphate thymidylyltransferase: GBF35_02700, rfbA (GBF35_39985).
2. dTDP-glucose => dTDP-4-oxo-6-deoxy-D-glucose. dTDP-glucose <=> dTDP-4-oxo-6-deoxy-D-glucose + H2O (R06513, EC 4.2.1.46). Catalysed by dTDP-glucose 4,6-dehydratase: rfbB (GBF35_02705), GBF35_30415, GBF35_32255.
3. dTDP-4-oxo-6-deoxy-D-glucose <=> dTDP-4-dehydro-beta-L-rhamnose (R06514, EC 5.1.3.13). Catalysed by dTDP-4-dehydrorhamnose 3,5-epimerase: rfbC (GBF35_02735), GBF35_02805.
4. dTDP-4-dehydro-beta-L-rhamnose => dTDP-L-rhamnose. dTDP-L-rhamnose + NADP+ <=> dTDP-4-dehydro-beta-L-rhamnose + NADPH + H+ (R02777, EC 1.1.1.133). Catalysed by dTDP-4-dehydrorhamnose reductase: rfbD (GBF35_02710), GBF35_32170.

[UDP-Glc biosynthesis, Glc => UDP-Glc (module M00549, complete in this genome)]
1. alpha-D-Glucose => alpha-D-Glucose 6-phosphate. ATP + alpha-D-Glucose <=> ADP + alpha-D-Glucose 6-phosphate (R01786, EC 2.7.1.2). Catalysed by glucokinase: GBF35_20120; glucokinase: GBF35_05535, GBF35_17675, GBF35_35365, GBF35_37990, GBF35_44960.
2. alpha-D-Glucose 6-phosphate => D-Glucose 1-phosphate. D-Glucose 1-phosphate <=> alpha-D-Glucose 6-phosphate (R00959, EC 5.4.2.2). Catalysed by phosphoglucomutase: GBF35_33800.
3. D-Glucose 1-phosphate => UDP-glucose. UTP + D-Glucose 1-phosphate <=> Diphosphate + UDP-glucose (R00289, EC 2.7.7.9). Catalysed by UTP--glucose-1-phosphate uridylyltransferase: GBF35_36005, galU (GBF35_45685).

[GDP-Man biosynthesis, Fru-6P => GDP-Man (module M01000, complete in this genome)]
1. D-Fructose 6-phosphate <=> D-Mannose 6-phosphate. D-Mannose 6-phosphate <=> D-Fructose 6-phosphate (R00772, EC 5.3.1.8). Catalysed by mannose-6-phosphate isomerase: manA (GBF35_31100); glucose/mannose-6-phosphate isomerase: GBF35_06670.
2. D-Mannose 6-phosphate <=> D-Mannose 1-phosphate (R01818, EC 5.4.2.8). Catalysed by phosphomannomutase: GBF35_05825, GBF35_06660; mannose-1-phosphate guanylyltransferase / phosphomannomutase: GBF35_21875.
3. D-Mannose 1-phosphate => GDP-mannose. GTP + D-Mannose 1-phosphate <=> Diphosphate + GDP-mannose (R00885, EC 2.7.7.13). Catalysed by mannose-1-phosphate guanylyltransferase: GBF35_06570; mannose-1-phosphate guanylyltransferase / phosphomannomutase: GBF35_21875.

[UDP-Gal biosynthesis, Gal => UDP-Gal (module M00554, complete in this genome)]
1. alpha-D-Galactose => alpha-D-Galactose 1-phosphate. ATP + alpha-D-Galactose <=> ADP + alpha-D-Galactose 1-phosphate (R01092, EC 2.7.1.6). Catalysed by galactokinase: galK (GBF35_12125).
2. alpha-D-Galactose 1-phosphate => UDP-alpha-D-galactose. UDP-glucose + alpha-D-Galactose 1-phosphate <=> D-Glucose 1-phosphate + UDP-alpha-D-galactose (R00955, EC 2.7.7.12). Catalysed by UDPglucose--hexose-1-phosphate uridylyltransferase: galT (GBF35_39165).

[ADP-LDmanHep biosynthesis, sedoheptulose-7P => ADP-LDmanHep (module M00064, partly present)]
1. Sedoheptulose 7-phosphate <=> D-glycero-beta-D-manno-Heptose 7-phosphate (R05645, EC 5.3.1.28). Catalysed by D-sedoheptulose 7-phosphate isomerase: GBF35_32275, GBF35_35360, GBF35_47085, GBF35_47095.
2. D-glycero-beta-D-manno-Heptose 7-phosphate => D-glycero-beta-D-manno-Heptose 1,7-bisphosphate. ATP + D-glycero-beta-D-manno-Heptose 7-phosphate <=> ADP + D-glycero-beta-D-manno-Heptose 1,7-bisphosphate (R05646, EC 2.7.1.167). Catalysed by D-beta-D-heptose 7-phosphate kinase / D-beta-D-heptose 1-phosphate adenosyltransferase: GBF35_32270, rfaE2 (GBF35_49780).
3. D-glycero-beta-D-manno-Heptose 1,7-bisphosphate => D-glycero-beta-D-manno-Heptose 1-phosphate. Reaction R05647. No gene is listed for this step.
4. D-glycero-beta-D-manno-Heptose 1-phosphate => ADP-D-glycero-beta-D-manno-heptose. ATP + D-glycero-beta-D-manno-Heptose 1-phosphate <=> Diphosphate + ADP-D-glycero-beta-D-manno-heptose (R05644, EC 2.7.7.70). Catalysed by D-beta-D-heptose 7-phosphate kinase / D-beta-D-heptose 1-phosphate adenosyltransferase: GBF35_32270, rfaE2; D-glycero-beta-D-manno-heptose 1-phosphate adenylyltransferase: GBF35_19315.
5. ADP-D-glycero-beta-D-manno-heptose => ADP-L-glycero-beta-D-manno-heptose. Reaction R05176. No gene is listed for this step.

[dTDP-L-megosamine biosynthesis (module M00800, partly present)]
1. dTDP-4-oxo-6-deoxy-D-glucose => dTDP-3,4-dioxo-2,6-dideoxy-D-glucose. dTDP-4-oxo-6-deoxy-D-glucose <=> dTDP-3,4-dioxo-2,6-dideoxy-D-glucose + H2O (R05518, EC 4.2.1.159). Catalysed by dTDP-4-dehydro-6-deoxy-alpha-D-glucopyranose 2,3-dehydratase: GBF35_40110.
2. dTDP-3,4-dioxo-2,6-dideoxy-D-glucose => dTDP-3-amino-2,3,6-trideoxy-4-keto-D-glucose. dTDP-3,4-dioxo-2,6-dideoxy-D-glucose + L-Glutamate <=> dTDP-3-amino-2,3,6-trideoxy-4-keto-D-glucose + 2-Oxoglutarate (R06631, EC 2.6.1.-). Catalysed by dTDP-3-amino-2,3,6-trideoxy-4-keto-D-glucose/dTDP-3-amino-3,4,6-trideoxy-alpha-D-glucose/dTDP-2,6-dideoxy-D-kanosamine transaminase: GBF35_40090.
3. dTDP-3-amino-2,3,6-trideoxy-4-keto-D-glucose => dTDP-3-N,N-dimethylamino-2,3,6-trideoxy-4-keto-D-glucose. Reaction R11045. No gene is listed for this step.
4. dTDP-3-N,N-dimethylamino-2,3,6-trideoxy-4-keto-D-glucose <=> dTDP-3-N,N-dimethylamino-4-oxo-2,3,6-trideoxy-L-allose (R11046, EC 5.1.3.-). Catalysed by 5-epimerase: GBF35_40095.
5. dTDP-3-N,N-dimethylamino-4-oxo-2,3,6-trideoxy-L-allose => dTDP-L-megosamine. Reaction R11047. No gene is listed for this step.

[UDP-MurNAc biosynthesis, anhMurNAc => UDP-MurNAc (module M00996, partly present)]
1. 1,6-Anhydro-N-acetyl-beta-muramate => N-Acetylmuramic acid 6-phosphate. ATP + 1,6-Anhydro-N-acetyl-beta-muramate + H2O <=> ADP + N-Acetylmuramic acid 6-phosphate (R12755, EC 2.7.1.170). Catalysed by anhydro-N-acetylmuramic acid kinase: GBF35_33440.
2. N-Acetylmuramic acid 6-phosphate => N-Acetylmuramate. N-Acetylmuramic acid 6-phosphate + H2O <=> N-Acetylmuramate + Orthophosphate (R11785, EC 3.1.3.105). Catalysed by N-acetyl-D-muramate 6-phosphate phosphatase: GBF35_48660.
3. N-Acetylmuramate => N-Acetylmuramic acid alpha-1-phosphate. Reaction R11024. No gene is listed for this step.
4. N-Acetylmuramic acid alpha-1-phosphate => UDP-N-acetylmuramate. Reaction R11025. No gene is listed for this step.

[Further reactions]
  UDP-N-acetyl-alpha-D-glucosamine => UDP-2-acetamido-2,6-dideoxy-beta-L-arabino-hexos-4-ulose. UDP-N-acetyl-alpha-D-glucosamine <=> UDP-2-acetamido-2,6-dideoxy-beta-L-arabino-hexos-4-ulose + H2O (R09697, EC 4.2.1.115). Catalysed by UDP-N-acetylglucosamine 4,6-dehydratase: pseB (GBF35_05345).
  dTDP-3-methyl-4-oxo-2,6-dideoxy-D-glucose <=> dTDP-3-methyl-4-oxo-2,6-dideoxy-L-allose (R08934, EC 5.1.3.-). Catalysed by 5-epimerase: GBF35_40095.
  dTDP-4-oxo-2,6-dideoxy-D-allose <=> dTDP-4-oxo-2,6-dideoxy-L-mannose (R06433, EC 5.1.3.-). Catalysed by 5-epimerase: GBF35_40095.
  D-Glucose 1-phosphate => CDP-glucose. CTP + D-Glucose 1-phosphate <=> Diphosphate + CDP-glucose (R00956, EC 2.7.7.33). Catalysed by glucose-1-phosphate cytidylyltransferase: GBF35_02745.
  UDP-N-acetyl-alpha-D-glucosamine => UDP-N-acetyl-2-amino-2-deoxy-D-glucuronate. UDP-N-acetyl-alpha-D-glucosamine + 2 NAD+ + H2O <=> UDP-N-acetyl-2-amino-2-deoxy-D-glucuronate + 2 NADH + 2 H+ (R00421, EC 1.1.1.136). Catalysed by UDP-N-acetyl-D-glucosamine dehydrogenase: GBF35_01375.
  GDP-mannose => GDP-4-dehydro-6-deoxy-D-mannose. GDP-mannose <=> GDP-4-dehydro-6-deoxy-D-mannose + H2O (R00888, EC 4.2.1.47). Catalysed by GDPmannose 4,6-dehydratase: GBF35_43330.
  dTDP-3-oxo-4,6-dideoxy-D-glucose => dTDP-3-amino-3,4,6-trideoxy-D-glucose. dTDP-3-oxo-4,6-dideoxy-D-glucose + L-Glutamate <=> dTDP-3-amino-3,4,6-trideoxy-D-glucose + 2-Oxoglutarate (R06426, EC 2.6.1.106). Catalysed by dTDP-3-amino-2,3,6-trideoxy-4-keto-D-glucose/dTDP-3-amino-3,4,6-trideoxy-alpha-D-glucose/dTDP-2,6-dideoxy-D-kanosamine transaminase: GBF35_40090.
  dTDP-3-oxo-2,6-dideoxy-D-glucose <=> dTDP-2,6-dideoxy-D-kanosamine (R08928). Catalysed by dTDP-3-amino-2,3,6-trideoxy-4-keto-D-glucose/dTDP-3-amino-3,4,6-trideoxy-alpha-D-glucose/dTDP-2,6-dideoxy-D-kanosamine transaminase: GBF35_40090.
  Sedoheptulose 7-phosphate <=> D-glycero-alpha-D-manno-Heptose 7-phosphate (R09769, EC 5.3.1.28). Catalysed by D-sedoheptulose 7-phosphate isomerase: GBF35_32275, GBF35_35360, GBF35_47085, GBF35_47095.
  UDP-glucose => UDP-glucuronate. UDP-glucose + H2O + 2 NAD+ <=> UDP-glucuronate + 2 NADH + 2 H+ (R00286, EC 1.1.1.22). Catalysed by UDPglucose 6-dehydrogenase: GBF35_06370.
  UDP-N-acetyl-alpha-D-glucosamine <=> UDP-N-acetyl-D-mannosamine (R00420, EC 5.1.3.14). Catalysed by UDP-N-acetylglucosamine 2-epimerase (non-hydrolysing): GBF35_01365.
  UDP-glucose <=> UDP-alpha-D-galactose (R00291, EC 5.1.3.2). Catalysed by UDP-glucose 4-epimerase: GBF35_02310, galE (GBF35_05510), galE (GBF35_05670), GBF35_32250, GBF35_43805, GBF35_49875.
  dTDP-3-amino-2,3,6-trideoxy-4-keto-D-glucose => dTDP-3-amino-2,3,6-trideoxy-C-methyl-D-erythro-hexopyranos-4-ulose. dTDP-3-amino-2,3,6-trideoxy-4-keto-D-glucose + S-Adenosyl-L-methionine <=> dTDP-3-amino-2,3,6-trideoxy-C-methyl-D-erythro-hexopyranos-4-ulose + S-Adenosyl-L-homocysteine (R06627). Catalysed by methylation protein EvaC: GBF35_40100.
  dTDP-3-amino-2,3,6-trideoxy-C-methyl-D-erythro-hexopyranos-4-ulose <=> dTDP-L-4-oxovancosamine (R06628, EC 5.1.3.-). Catalysed by 5-epimerase: GBF35_40095.
  dTDP-3-amino-2,3,6-trideoxy-4-keto-D-glucose <=> dTDP-3-amino-4-oxo-2,3,6-trideoxy-L-allose (R11138). Catalysed by 5-epimerase: GBF35_40095.
  D-Glucose 1-phosphate => ADP-glucose. ATP + D-Glucose 1-phosphate <=> Diphosphate + ADP-glucose (R00948, EC 2.7.7.27). Catalysed by glucose-1-phosphate adenylyltransferase: glgC (GBF35_34470).
  dTDP-6-deoxy-beta-L-talose <=> dTDP-L-rhamnose (R10279, EC 5.1.3.25). Catalysed by dTDP-L-rhamnose 4-epimerase: GBF35_23575, GBF35_47480.
  alpha-D-Glucose 6-phosphate <=> D-Fructose 6-phosphate (R13199, EC 5.3.1.9). Catalysed by glucose-6-phosphate isomerase: GBF35_21125, GBF35_33000; glucose/mannose-6-phosphate isomerase: GBF35_06670.
  D-Fructose => D-Fructose 6-phosphate. ATP + D-Fructose <=> ADP + D-Fructose 6-phosphate (R00760, EC 2.7.1.4). Catalysed by fructokinase: GBF35_20625.

[Modules complete in this genome]
  UDP-Glc biosynthesis, Glc => UDP-Glc (M00549)
  UDP-Gal biosynthesis, Gal => UDP-Gal (M00554)
  dTDP-L-Rha biosynthesis, Glc-1P => dTDP-L-Rha (M00793)
  UDP-GlcNAc biosynthesis, prokaryotes, Fru-6P => UDP-GlcNAc (M00909)
  UDP-MurNAc biosynthesis, Fru-6P => UDP-MurNAc (M00995)
  GDP-Man biosynthesis, Fru-6P => GDP-Man (M01000)
